AGORA2 Lactobacillus rhamnosus HN001: Heme synthesis
Organism: Lactobacillus rhamnosus HN001
6 reactions and 1 gene.
Reactions are grouped by the subsystem they have in other AGORA2 strains.

reaction | equation | compartment | EC | gene rule | PMID
Ferrochelatase, Cytosol | Fe2+ + Protoporphyrin -> 2 H+ + Protoheme | cytoplasm | - | LRH_RS02710 | -
glutamate-1-semialdehyde aminotransferase | L-Glutamate 1-semialdehyde <-> 5-Amino-4-oxopentanoate | cytoplasm | 5.4.3.8 | - | -
Porphobilinogen Synthase | 2 5-Amino-4-oxopentanoate -> 2 H2O + H+ + Porphobilinogen | cytoplasm | 4.2.1.24 | - | -
Hydroxymethylbilane Synthase | H2O + 4 Porphobilinogen -> Hydroxymethylbilane + 4 Ammonium | cytoplasm | 2.5.1.61, 4.3.1.8 | - | -
Uroporphyrinogen-Iii Synthase | Hydroxymethylbilane -> H2O + Uroporphyrinogen III | cytoplasm | 4.2.1.75 | - | -
Uroporphyrinogen Decarboxylase (Uroporphyrinogen Iii) | 4 H+ + Uroporphyrinogen III -> 4 CO2 + Coproporphyrinogen III | cytoplasm | 4.1.1.37 | - | -